AGORA2 Escherichia coli P0305260 2: Methionine and cysteine metabolism
Organism: Escherichia coli P0305260 2
20 reactions and 21 genes.

reaction | equation | compartment | EC | gene rule | PMID
Methyltransferase | 5 Methyltetrahydropteroyltri L glutamate + S-Adenosyl-L-homocysteine + H+ <=> S-Adenosyl-L-methionine + Tetrahydropteroyltri L glutamate | cytosol | 2.1.1.- | ECP03052602_RS21495 | -
S-adenosylhomocysteine nucleosidase reversible | S-Adenosyl-L-homocysteine + H2O <=> Adenine + S-Ribosyl-L-homocysteine | cytosol | 3.2.2.9 | ECP03052602_RS01275 and ECP03052602_RS01275 | -
S-ribosylhomocysteine cleavage enzyme | S-Ribosyl-L-homocysteine => 4,5-dihydroxy-2,3-pentanedione + L-homocysteine | cytosol | 4.4.1.21 | ECP03052602_RS15150 | -
Cystathionine Beta-Synthase | L-homocysteine + L-serine => L-cystathionine + H2O | cytosol | 4.2.1.22 | 1125645.3.2690_5.peg or 1125645.3.2698_7.peg | -
cystathionine b-lyase | L-cystathionine + H2O => L-homocysteine + Ammonium + Pyruvate | cytosol | 4.4.1.8 | ECP03052602_RS17095 | -
Methionine Synthase | 5-Methyltetrahydrofolate + L-homocysteine => H+ + L-methionine + 5,6,7,8-Tetrahydrofolate | cytosol | 2.1.1.13 | 1125645.3.4417.peg | -
Methionine Adenosyltransferase | ATP + H2O + L-methionine => S-Adenosyl-L-methionine + phosphate + Diphosphate | cytosol | 2.5.1.6 | ECP03052602_RS16685 | -
L-methionine-S-oxide reductase, reversible | L-Methionine Sulfoxide + Reduced thioredoxin <=> H2O + L-methionine + Oxidized thioredoxin | cytosol | 1.8.4.13, 1.8.4.14 | ECP03052602_RS23645 | -
cysteine synthase (Thiosulfate) | O-Acetyl-L-serine + Reduced thioredoxin + thiosulfate(2-) <=> Acetate + L-cysteine + H+ + Sulfite + Oxidized thioredoxin | cytosol | 2.5.1.47 | ECP03052602_RS13885 | -
Cysteine Desulfhydrase | L-cysteine + H2O => Hydrogen sulfide + Ammonium + Pyruvate | cytosol | 4.4.1.1 | ECP03052602_RS17095 | -
cysteine synthase | O-Acetyl-L-serine + Hydrogen sulfide => Acetate + L-cysteine + H+ | cytosol | 2.5.1.47 | 1125645.3.2690_5.peg or 1125645.3.2698_7.peg | -
O-Acetyl-L-homoserine succinate-lyase (adding cysteine) | O-Acetyl-L-homoserine + L-cysteine => Acetate + L-cystathionine + H+ | cytosol | 2.5.1.48 | 1125645.3.4341.peg | -
O-succinylhomoserine lyase reversible | L-cysteine + O-Succinyl-L-homoserine <=> L-cystathionine + H+ + Succinate | cytosol | 4.2.99.9 | ECP03052602_RS22055 | -
O-succinylhomoserine lyase (elimination), reversible | H2O + O-Succinyl-L-homoserine <=> 2-Oxobutanoate + H+ + Ammonium + Succinate | cytosol | 4.2.99.9 | ECP03052602_RS22055 | -
5 methyltetrahydropteroyltriglutamate homocysteine S methyltransferase | 5 Methyltetrahydropteroyltri L glutamate + L-homocysteine => L-methionine + Tetrahydropteroyltri L glutamate | cytosol | 2.1.1.14 | 1125645.3.4224_18.peg | -
homoserine O-succinyltransferase | L-homoserine + Succinyl-CoA => CoA + O-Succinyl-L-homoserine | cytosol | 2.3.1.46 | 1125645.3.4410.peg | -
RE3009C | Phosphoadenosine phosphosulfate + Reduced thioredoxin => 2 H+ + adenosine 3,5-bismonophosphate(4-) + Sulfite + Oxidized thioredoxin | cytosol | - | ECP03052602_RS15695 and unknown gene | -
Serine acetyltransferase (EC 2.3.1.30) | Acetyl-CoA + L-serine => O-Acetyl-L-serine + CoA | cytosol | 2.3.1.30 | 1125645.3.3963_1.peg or 1125645.3.516_4.peg | -
2-keto-4-methylthiobutyrate transamination | 2-keto-4-methylthiobutyrate + L-glutamate => 2-Oxoglutarate + L-methionine | cytosol | 2.6.1.5, 2.6.1.57 | ECP03052602_RS03945 | -
L-Serine Ammonia-Lyase Ec:4.3.1.17 | L-serine => Ammonium + Pyruvate | cytosol | 4.3.1.17 | (ECP03052602_RS15870 or ECP03052602_RS17640 or ECP03052602_RS10590) and (ECP03052602_RS10590 or ECP03052602_RS15870 or ECP03052602_RS17640) | -